Reactions with no subsystem in an organism or community that the file does not name (part 76 of 95)
Subsystem of cochliobolus_maize_leaf_community (niazchebuet/mazie_CH), a genome-scale metabolic model of an organism or community that the file does not name. It holds 2349 reactions and 3344 genes.

1755. MR00908[d]
   Ubiquitin C-Terminal Thiolester + H2O ⇌ Thiols + Ubiquitin  (d)
   Genes: GRMZM2G016819 or GRMZM2G180166 or GRMZM2G016819 or GRMZM2G089565 or GRMZM2G016819 or GRMZM2G447056 or GRMZM2G016819 or wtf1 or GRMZM2G016819 or GRMZM2G417963 or GRMZM2G016819 or GRMZM2G172158 or GRMZM2G016819 or GRMZM2G350157 or GRMZM2G016819 or GRMZM2G048392 or GRMZM2G016819 or GRMZM2G145816 or GRMZM2G016819 or GRMZM2G107136 or GRMZM2G016819 or GRMZM2G027991 or GRMZM2G016819 or GRMZM2G172451 or GRMZM2G016819 or GRMZM2G014709 or GRMZM2G016819 or GRMZM2G147920 or GRMZM2G016819 or GRMZM2G303655 or GRMZM2G016819 or GRMZM2G426486 or GRMZM2G016819 or GRMZM2G036186 or GRMZM2G016819 or GRMZM2G017789 or GRMZM2G016819 or GRMZM2G033375 or GRMZM2G016819 or GRMZM2G016323 or GRMZM2G016819 or AC149810.2_FGP003 or GRMZM2G016819 or GRMZM2G178120 or GRMZM2G016819 or GRMZM2G107696 or GRMZM2G016819 or GRMZM2G060327 or GRMZM2G016819 or GRMZM2G028733 or GRMZM2G016819 or GRMZM2G106222 or GRMZM2G016819 or GRMZM2G018508 or GRMZM2G016819 or GRMZM2G415790 or GRMZM2G016819 or GRMZM2G154621 or GRMZM2G016819 or GRMZM2G000404 or GRMZM2G016819 or GRMZM2G330690 or GRMZM2G016819 or GRMZM2G370188 or GRMZM2G016819 or GRMZM2G388987 or GRMZM2G016819 or GRMZM2G138165 or GRMZM2G016819 or GRMZM2G091151 or GRMZM2G016819 or GRMZM2G126447 or GRMZM2G016819 or GRMZM2G072146 or GRMZM2G016819 or GRMZM2G094705 or GRMZM2G016819 or GRMZM2G120076 or GRMZM2G016819 or GRMZM2G108739 or GRMZM2G016819 or GRMZM2G385619 or GRMZM2G016819 or AC202707.3_FGP002 or GRMZM2G016819 or GRMZM2G145226 or GRMZM2G016819 or GRMZM2G091069 or GRMZM2G016819 or GRMZM2G551402 or GRMZM2G016819 or GRMZM2G418232 or GRMZM2G016819 or GRMZM2G116314 or GRMZM2G016819 or GRMZM2G164418 or GRMZM2G016819 or GRMZM2G014805 or GRMZM2G016819 or GRMZM2G071441 or GRMZM2G016819 or GRMZM2G017086 or GRMZM2G016819 or GRMZM2G023239 or GRMZM2G016819 or GRMZM2G362778 or GRMZM2G016819 or GRMZM2G049568 or GRMZM2G016819 or GRMZM2G147667 or GRMZM2G016819 or GRMZM2G451357 or GRMZM2G016819 or GRMZM2G023694 or GRMZM2G016819 or GRMZM2G014917 or GRMZM2G016819 or GRMZM2G327635 or GRMZM2G016819 or GRMZM5G864266 or GRMZM2G016819 or GRMZM2G314133 or GRMZM2G016819 or GRMZM2G113821 or GRMZM2G016819 or GRMZM2G376074 or GRMZM2G016819 or GRMZM2G043542 or GRMZM2G016819 or GRMZM2G009655 or GRMZM2G016819 or GRMZM5G894518 or GRMZM2G016819 or GRMZM2G136443 or GRMZM2G016819 or GRMZM2G109977 or GRMZM2G180166 or GRMZM2G089565 or GRMZM2G180166 or GRMZM2G447056 or GRMZM2G180166 or wtf1 or GRMZM2G180166 or GRMZM2G417963 or GRMZM2G180166 or GRMZM2G172158 or GRMZM2G180166 or GRMZM2G350157 or GRMZM2G180166 or GRMZM2G048392 or GRMZM2G180166 or GRMZM2G145816 or GRMZM2G180166 or GRMZM2G107136 or GRMZM2G180166 or GRMZM2G027991 or GRMZM2G180166 or GRMZM2G172451 or GRMZM2G180166 or GRMZM2G014709 or GRMZM2G180166 or GRMZM2G147920 or GRMZM2G180166 or GRMZM2G303655 or GRMZM2G180166 or GRMZM2G426486 or GRMZM2G180166 or GRMZM2G036186 or GRMZM2G180166 or GRMZM2G017789 or GRMZM2G180166 or GRMZM2G033375 or GRMZM2G180166 or GRMZM2G016323 or GRMZM2G180166 or AC149810.2_FGP003 or GRMZM2G180166 or GRMZM2G178120 or GRMZM2G180166 or GRMZM2G107696 or GRMZM2G180166 or GRMZM2G060327 or GRMZM2G180166 or GRMZM2G028733 or GRMZM2G180166 or GRMZM2G106222 or GRMZM2G180166 or GRMZM2G018508 or GRMZM2G180166 or GRMZM2G415790 or GRMZM2G180166 or GRMZM2G154621 or GRMZM2G180166 or GRMZM2G000404 or GRMZM2G180166 or GRMZM2G330690 or GRMZM2G180166 or GRMZM2G370188 or GRMZM2G180166 or GRMZM2G388987 or GRMZM2G180166 or GRMZM2G138165 or GRMZM2G180166 or GRMZM2G091151 or GRMZM2G180166 or GRMZM2G126447 or GRMZM2G180166 or GRMZM2G072146 or GRMZM2G180166 or GRMZM2G094705 or GRMZM2G180166 or GRMZM2G120076 or GRMZM2G180166 or GRMZM2G108739 or GRMZM2G180166 or GRMZM2G385619 or GRMZM2G180166 or AC202707.3_FGP002 or GRMZM2G180166 or GRMZM2G145226 or GRMZM2G180166 or GRMZM2G091069 or GRMZM2G180166 or GRMZM2G551402 or GRMZM2G180166 or GRMZM2G418232 or GRMZM2G180166 or GRMZM2G116314 or GRMZM2G180166 or GRMZM2G164418 or GRMZM2G180166 or GRMZM2G014805 or GRMZM2G180166 or GRMZM2G071441 or GRMZM2G180166 or GRMZM2G017086 or GRMZM2G180166 or GRMZM2G023239 or GRMZM2G180166 or GRMZM2G362778 or GRMZM2G180166 or GRMZM2G049568 or GRMZM2G180166 or GRMZM2G147667 or GRMZM2G180166 or GRMZM2G451357 or GRMZM2G180166 or GRMZM2G023694 or GRMZM2G180166 or GRMZM2G014917 or GRMZM2G180166 or GRMZM2G327635 or GRMZM2G180166 or GRMZM5G864266 or GRMZM2G180166 or GRMZM2G314133 or GRMZM2G180166 or GRMZM2G113821 or GRMZM2G180166 or GRMZM2G376074 or GRMZM2G180166 or GRMZM2G043542 or GRMZM2G180166 or GRMZM2G009655 or GRMZM2G180166 or GRMZM5G894518 or GRMZM2G180166 or GRMZM2G136443 or GRMZM2G180166 or GRMZM2G109977 or GRMZM2G089565 or GRMZM2G447056 or GRMZM2G089565 or wtf1 or GRMZM2G089565 or GRMZM2G417963 or GRMZM2G089565 or GRMZM2G172158 or GRMZM2G089565 or GRMZM2G350157 or GRMZM2G089565 or GRMZM2G048392 or GRMZM2G089565 or GRMZM2G145816 or GRMZM2G089565 or GRMZM2G107136 or GRMZM2G089565 or GRMZM2G027991 or GRMZM2G089565 or GRMZM2G172451 or GRMZM2G089565 or GRMZM2G014709 or GRMZM2G089565 or GRMZM2G147920 or GRMZM2G089565 or GRMZM2G303655 or GRMZM2G089565 or GRMZM2G426486 or GRMZM2G089565 or GRMZM2G036186 or GRMZM2G089565 or GRMZM2G017789 or GRMZM2G089565 or GRMZM2G033375 or GRMZM2G089565 or GRMZM2G016323 or GRMZM2G089565 or AC149810.2_FGP003 or GRMZM2G089565 or GRMZM2G178120 or GRMZM2G089565 or GRMZM2G107696 or GRMZM2G089565 or GRMZM2G060327 or GRMZM2G089565 or GRMZM2G028733 or GRMZM2G089565 or GRMZM2G106222 or GRMZM2G089565 or GRMZM2G018508 or GRMZM2G089565 or GRMZM2G415790 or GRMZM2G089565 or GRMZM2G154621 or GRMZM2G089565 or GRMZM2G000404 or GRMZM2G089565 or GRMZM2G330690 or GRMZM2G089565 or GRMZM2G370188 or GRMZM2G089565 or GRMZM2G388987 or GRMZM2G089565 or GRMZM2G138165 or GRMZM2G089565 or GRMZM2G091151 or GRMZM2G089565 or GRMZM2G126447 or GRMZM2G089565 or GRMZM2G072146 or GRMZM2G089565 or GRMZM2G094705 or GRMZM2G089565 or GRMZM2G120076 or GRMZM2G089565 or GRMZM2G108739 or GRMZM2G089565 or GRMZM2G385619 or GRMZM2G089565 or AC202707.3_FGP002 or GRMZM2G089565 or GRMZM2G145226 or GRMZM2G089565 or GRMZM2G091069 or GRMZM2G089565 or GRMZM2G551402 or GRMZM2G089565 or GRMZM2G418232 or GRMZM2G089565 or GRMZM2G116314 or GRMZM2G089565 or GRMZM2G164418 or GRMZM2G089565 or GRMZM2G014805 or GRMZM2G089565 or GRMZM2G071441 or GRMZM2G089565 or GRMZM2G017086 or GRMZM2G089565 or GRMZM2G023239 or GRMZM2G089565 or GRMZM2G362778 or GRMZM2G089565 or GRMZM2G049568 or GRMZM2G089565 or GRMZM2G147667 or GRMZM2G089565 or GRMZM2G451357 or GRMZM2G089565 or GRMZM2G023694 or GRMZM2G089565 or GRMZM2G014917 or GRMZM2G089565 or GRMZM2G327635 or GRMZM2G089565 or GRMZM5G864266 or GRMZM2G089565 or GRMZM2G314133 or GRMZM2G089565 or GRMZM2G113821 or GRMZM2G089565 or GRMZM2G376074 or GRMZM2G089565 or GRMZM2G043542 or GRMZM2G089565 or GRMZM2G009655 or GRMZM2G089565 or GRMZM5G894518 or GRMZM2G089565 or GRMZM2G136443 or GRMZM2G089565 or GRMZM2G109977 or GRMZM2G447056 or wtf1 or GRMZM2G447056 or GRMZM2G417963 or GRMZM2G447056 or GRMZM2G172158 or GRMZM2G447056 or GRMZM2G350157 or GRMZM2G447056 or GRMZM2G048392 or GRMZM2G447056 or GRMZM2G145816 or GRMZM2G447056 or GRMZM2G107136 or GRMZM2G447056 or GRMZM2G027991 or GRMZM2G447056 or GRMZM2G172451 or GRMZM2G447056 or GRMZM2G014709 or GRMZM2G447056 or GRMZM2G147920 or GRMZM2G447056 or GRMZM2G303655 or GRMZM2G447056 or GRMZM2G426486 or GRMZM2G447056 or GRMZM2G036186 or GRMZM2G447056 or GRMZM2G017789 or GRMZM2G447056 or GRMZM2G033375 or GRMZM2G447056 or GRMZM2G016323 or GRMZM2G447056 or AC149810.2_FGP003 or GRMZM2G447056 or GRMZM2G178120 or GRMZM2G447056 or GRMZM2G107696 or GRMZM2G447056 or GRMZM2G060327 or GRMZM2G447056 or GRMZM2G028733 or GRMZM2G447056 or GRMZM2G106222 or GRMZM2G447056 or GRMZM2G018508 or GRMZM2G447056 or GRMZM2G415790 or GRMZM2G447056 or GRMZM2G154621 or GRMZM2G447056 or GRMZM2G000404 or GRMZM2G447056 or GRMZM2G330690 or GRMZM2G447056 or GRMZM2G370188 or GRMZM2G447056 or GRMZM2G388987 or GRMZM2G447056 or GRMZM2G138165 or GRMZM2G447056 or GRMZM2G091151 or GRMZM2G447056 or GRMZM2G126447 or GRMZM2G447056 or GRMZM2G072146 or GRMZM2G447056 or GRMZM2G094705 or GRMZM2G447056 or GRMZM2G120076 or GRMZM2G447056 or GRMZM2G108739 or GRMZM2G447056 or GRMZM2G385619 or GRMZM2G447056 or AC202707.3_FGP002 or GRMZM2G447056 or GRMZM2G145226 or GRMZM2G447056 or GRMZM2G091069 or GRMZM2G447056 or GRMZM2G551402 or GRMZM2G447056 or GRMZM2G418232 or GRMZM2G447056 or GRMZM2G116314 or GRMZM2G447056 or GRMZM2G164418 or GRMZM2G447056 or GRMZM2G014805 or GRMZM2G447056 or GRMZM2G071441 or GRMZM2G447056 or GRMZM2G017086 or GRMZM2G447056 or GRMZM2G023239 or GRMZM2G447056 or GRMZM2G362778 or GRMZM2G447056 or GRMZM2G049568 or GRMZM2G447056 or GRMZM2G147667 or GRMZM2G447056 or GRMZM2G451357 or GRMZM2G447056 or GRMZM2G023694 or GRMZM2G447056 or GRMZM2G014917 or GRMZM2G447056 or GRMZM2G327635 or GRMZM2G447056 or GRMZM5G864266 or GRMZM2G447056 or GRMZM2G314133 or GRMZM2G447056 or GRMZM2G113821 or GRMZM2G447056 or GRMZM2G376074 or GRMZM2G447056 or GRMZM2G043542 or GRMZM2G447056 or GRMZM2G009655 or GRMZM2G447056 or GRMZM5G894518 or GRMZM2G447056 or GRMZM2G136443 or GRMZM2G447056 or GRMZM2G109977 or wtf1 or GRMZM2G417963 or wtf1 or GRMZM2G172158 or wtf1 or GRMZM2G350157 or wtf1 or GRMZM2G048392 or wtf1 or GRMZM2G145816 or wtf1 or GRMZM2G107136 or wtf1 or GRMZM2G027991 or wtf1 or GRMZM2G172451 or wtf1 or GRMZM2G014709 or wtf1 or GRMZM2G147920 or wtf1 or GRMZM2G303655 or wtf1 or GRMZM2G426486 or wtf1 or GRMZM2G036186 or wtf1 or GRMZM2G017789 or wtf1 or GRMZM2G033375 or wtf1 or GRMZM2G016323 or wtf1 or AC149810.2_FGP003 or wtf1 or GRMZM2G178120 or wtf1 or GRMZM2G107696 or wtf1 or GRMZM2G060327 or wtf1 or GRMZM2G028733 or wtf1 or GRMZM2G106222 or wtf1 or GRMZM2G018508 or wtf1 or GRMZM2G415790 or wtf1 or GRMZM2G154621 or wtf1 or GRMZM2G000404 or wtf1 or GRMZM2G330690 or wtf1 or GRMZM2G370188 or wtf1 or GRMZM2G388987 or wtf1 or GRMZM2G138165 or wtf1 or GRMZM2G091151 or wtf1 or GRMZM2G126447 or wtf1 or GRMZM2G072146 or wtf1 or GRMZM2G094705 or wtf1 or GRMZM2G120076 or wtf1 or GRMZM2G108739 or wtf1 or GRMZM2G385619 or wtf1 or AC202707.3_FGP002 or wtf1 or GRMZM2G145226 or wtf1 or GRMZM2G091069 or wtf1 or GRMZM2G551402 or wtf1 or GRMZM2G418232 or wtf1 or GRMZM2G116314 or wtf1 or GRMZM2G164418 or wtf1 or GRMZM2G014805 or wtf1 or GRMZM2G071441 or wtf1 or GRMZM2G017086 or wtf1 or GRMZM2G023239 or wtf1 or GRMZM2G362778 or wtf1 or GRMZM2G049568 or wtf1 or GRMZM2G147667 or wtf1 or GRMZM2G451357 or wtf1 or GRMZM2G023694 or wtf1 or GRMZM2G014917 or wtf1 or GRMZM2G327635 or wtf1 or GRMZM5G864266 or wtf1 or GRMZM2G314133 or wtf1 or GRMZM2G113821 or wtf1 or GRMZM2G376074 or wtf1 or GRMZM2G043542 or wtf1 or GRMZM2G009655 or wtf1 or GRMZM5G894518 or wtf1 or GRMZM2G136443 or wtf1 or GRMZM2G109977 or GRMZM2G417963 or GRMZM2G172158 or GRMZM2G417963 or GRMZM2G350157 or GRMZM2G417963 or GRMZM2G048392 or GRMZM2G417963 or GRMZM2G145816 or GRMZM2G417963 or GRMZM2G107136 or GRMZM2G417963 or GRMZM2G027991 or GRMZM2G417963 or GRMZM2G172451 or GRMZM2G417963 or GRMZM2G014709 or GRMZM2G417963 or GRMZM2G147920 or GRMZM2G417963 or GRMZM2G303655 or GRMZM2G417963 or GRMZM2G426486 or GRMZM2G417963 or GRMZM2G036186 or GRMZM2G417963 or GRMZM2G017789 or GRMZM2G417963 or GRMZM2G033375 or GRMZM2G417963 or GRMZM2G016323 or GRMZM2G417963 or AC149810.2_FGP003 or GRMZM2G417963 or GRMZM2G178120 or GRMZM2G417963 or GRMZM2G107696 or GRMZM2G417963 or GRMZM2G060327 or GRMZM2G417963 or GRMZM2G028733 or GRMZM2G417963 or GRMZM2G106222 or GRMZM2G417963 or GRMZM2G018508 or GRMZM2G417963 or GRMZM2G415790 or GRMZM2G417963 or GRMZM2G154621 or GRMZM2G417963 or GRMZM2G000404 or GRMZM2G417963 or GRMZM2G330690 or GRMZM2G417963 or GRMZM2G370188 or GRMZM2G417963 or GRMZM2G388987 or GRMZM2G417963 or GRMZM2G138165 or GRMZM2G417963 or GRMZM2G091151 or GRMZM2G417963 or GRMZM2G126447 or GRMZM2G417963 or GRMZM2G072146 or GRMZM2G417963 or GRMZM2G094705 or GRMZM2G417963 or GRMZM2G120076 or GRMZM2G417963 or GRMZM2G108739 or GRMZM2G417963 or GRMZM2G385619 or GRMZM2G417963 or AC202707.3_FGP002 or GRMZM2G417963 or GRMZM2G145226 or GRMZM2G417963 or GRMZM2G091069 or GRMZM2G417963 or GRMZM2G551402 or GRMZM2G417963 or GRMZM2G418232 or GRMZM2G417963 or GRMZM2G116314 or GRMZM2G417963 or GRMZM2G164418 or GRMZM2G417963 or GRMZM2G014805 or GRMZM2G417963 or GRMZM2G071441 or GRMZM2G417963 or GRMZM2G017086 or GRMZM2G417963 or GRMZM2G023239 or GRMZM2G417963 or GRMZM2G362778 or GRMZM2G417963 or GRMZM2G049568 or GRMZM2G417963 or GRMZM2G147667 or GRMZM2G417963 or GRMZM2G451357 or GRMZM2G417963 or GRMZM2G023694 or GRMZM2G417963 or GRMZM2G014917 or GRMZM2G417963 or GRMZM2G327635 or GRMZM2G417963 or GRMZM5G864266 or GRMZM2G417963 or GRMZM2G314133 or GRMZM2G417963 or GRMZM2G113821 or GRMZM2G417963 or GRMZM2G376074 or GRMZM2G417963 or GRMZM2G043542 or GRMZM2G417963 or GRMZM2G009655 or GRMZM2G417963 or GRMZM5G894518 or GRMZM2G417963 or GRMZM2G136443 or GRMZM2G417963 or GRMZM2G109977 or GRMZM2G172158 or GRMZM2G350157 or GRMZM2G172158 or GRMZM2G048392 or GRMZM2G172158 or GRMZM2G145816 or GRMZM2G172158 or GRMZM2G107136 or GRMZM2G172158 or GRMZM2G027991 or GRMZM2G172158 or GRMZM2G172451 or GRMZM2G172158 or GRMZM2G014709 or GRMZM2G172158 or GRMZM2G147920 or GRMZM2G172158 or GRMZM2G303655 or GRMZM2G172158 or GRMZM2G426486 or GRMZM2G172158 or GRMZM2G036186 or GRMZM2G172158 or GRMZM2G017789 or GRMZM2G172158 or GRMZM2G033375 or GRMZM2G172158 or GRMZM2G016323 or GRMZM2G172158 or AC149810.2_FGP003 or GRMZM2G172158 or GRMZM2G178120 or GRMZM2G172158 or GRMZM2G107696 or GRMZM2G172158 or GRMZM2G060327 or GRMZM2G172158 or GRMZM2G028733 or GRMZM2G172158 or GRMZM2G106222 or GRMZM2G172158 or GRMZM2G018508 or GRMZM2G172158 or GRMZM2G415790 or GRMZM2G172158 or GRMZM2G154621 or GRMZM2G172158 or GRMZM2G000404 or GRMZM2G172158 or GRMZM2G330690 or GRMZM2G172158 or GRMZM2G370188 or GRMZM2G172158 or GRMZM2G388987 or GRMZM2G172158 or GRMZM2G138165 or GRMZM2G172158 or GRMZM2G091151 or GRMZM2G172158 or GRMZM2G126447 or GRMZM2G172158 or GRMZM2G072146 or GRMZM2G172158 or GRMZM2G094705 or GRMZM2G172158 or GRMZM2G120076 or GRMZM2G172158 or GRMZM2G108739 or GRMZM2G172158 or GRMZM2G385619 or GRMZM2G172158 or AC202707.3_FGP002 or GRMZM2G172158 or GRMZM2G145226 or GRMZM2G172158 or GRMZM2G091069 or GRMZM2G172158 or GRMZM2G551402 or GRMZM2G172158 or GRMZM2G418232 or GRMZM2G172158 or GRMZM2G116314 or GRMZM2G172158 or GRMZM2G164418 or GRMZM2G172158 or GRMZM2G014805 or GRMZM2G172158 or GRMZM2G071441 or GRMZM2G172158 or GRMZM2G017086 or GRMZM2G172158 or GRMZM2G023239 or GRMZM2G172158 or GRMZM2G362778 or GRMZM2G172158 or GRMZM2G049568 or GRMZM2G172158 or GRMZM2G147667 or GRMZM2G172158 or GRMZM2G451357 or GRMZM2G172158 or GRMZM2G023694 or GRMZM2G172158 or GRMZM2G014917 or GRMZM2G172158 or GRMZM2G327635 or GRMZM2G172158 or GRMZM5G864266 or GRMZM2G172158 or GRMZM2G314133 or GRMZM2G172158 or GRMZM2G113821 or GRMZM2G172158 or GRMZM2G376074 or GRMZM2G172158 or GRMZM2G043542 or GRMZM2G172158 or GRMZM2G009655 or GRMZM2G172158 or GRMZM5G894518 or GRMZM2G172158 or GRMZM2G136443 or GRMZM2G172158 or GRMZM2G109977 or GRMZM2G350157 or GRMZM2G048392 or GRMZM2G350157 or GRMZM2G145816 or GRMZM2G350157 or GRMZM2G107136 or GRMZM2G350157 or GRMZM2G027991 or GRMZM2G350157 or GRMZM2G172451 or GRMZM2G350157 or GRMZM2G014709 or GRMZM2G350157 or GRMZM2G147920 or GRMZM2G350157 or GRMZM2G303655 or GRMZM2G350157 or GRMZM2G426486 or GRMZM2G350157 or GRMZM2G036186 or GRMZM2G350157 or GRMZM2G017789 or GRMZM2G350157 or GRMZM2G033375 or GRMZM2G350157 or GRMZM2G016323 or GRMZM2G350157 or AC149810.2_FGP003 or GRMZM2G350157 or GRMZM2G178120 or GRMZM2G350157 or GRMZM2G107696 or GRMZM2G350157 or GRMZM2G060327 or GRMZM2G350157 or GRMZM2G028733 or GRMZM2G350157 or GRMZM2G106222 or GRMZM2G350157 or GRMZM2G018508 or GRMZM2G350157 or GRMZM2G415790 or GRMZM2G350157 or GRMZM2G154621 or GRMZM2G350157 or GRMZM2G000404 or GRMZM2G350157 or GRMZM2G330690 or GRMZM2G350157 or GRMZM2G370188 or GRMZM2G350157 or GRMZM2G388987 or GRMZM2G350157 or GRMZM2G138165 or GRMZM2G350157 or GRMZM2G091151 or GRMZM2G350157 or GRMZM2G126447 or GRMZM2G350157 or GRMZM2G072146 or GRMZM2G350157 or GRMZM2G094705 or GRMZM2G350157 or GRMZM2G120076 or GRMZM2G350157 or GRMZM2G108739 or GRMZM2G350157 or GRMZM2G385619 or GRMZM2G350157 or AC202707.3_FGP002 or GRMZM2G350157 or GRMZM2G145226 or GRMZM2G350157 or GRMZM2G091069 or GRMZM2G350157 or GRMZM2G551402 or GRMZM2G350157 or GRMZM2G418232 or GRMZM2G350157 or GRMZM2G116314 or GRMZM2G350157 or GRMZM2G164418 or GRMZM2G350157 or GRMZM2G014805 or GRMZM2G350157 or GRMZM2G071441 or GRMZM2G350157 or GRMZM2G017086 or GRMZM2G350157 or GRMZM2G023239 or GRMZM2G350157 or GRMZM2G362778 or GRMZM2G350157 or GRMZM2G049568 or GRMZM2G350157 or GRMZM2G147667 or GRMZM2G350157 or GRMZM2G451357 or GRMZM2G350157 or GRMZM2G023694 or GRMZM2G350157 or GRMZM2G014917 or GRMZM2G350157 or GRMZM2G327635 or GRMZM2G350157 or GRMZM5G864266 or GRMZM2G350157 or GRMZM2G314133 or GRMZM2G350157 or GRMZM2G113821 or GRMZM2G350157 or GRMZM2G376074 or GRMZM2G350157 or GRMZM2G043542 or GRMZM2G350157 or GRMZM2G009655 or GRMZM2G350157 or GRMZM5G894518 or GRMZM2G350157 or GRMZM2G136443 or GRMZM2G350157 or GRMZM2G109977 or GRMZM2G048392 or GRMZM2G145816 or GRMZM2G048392 or GRMZM2G107136 or GRMZM2G048392 or GRMZM2G027991 or GRMZM2G048392 or GRMZM2G172451 or GRMZM2G048392 or GRMZM2G014709 or GRMZM2G048392 or GRMZM2G147920 or GRMZM2G048392 or GRMZM2G303655 or GRMZM2G048392 or GRMZM2G426486 or GRMZM2G048392 or GRMZM2G036186 or GRMZM2G048392 or GRMZM2G017789 or GRMZM2G048392 or GRMZM2G033375 or GRMZM2G048392 or GRMZM2G016323 or GRMZM2G048392 or AC149810.2_FGP003 or GRMZM2G048392 or GRMZM2G178120 or GRMZM2G048392 or GRMZM2G107696 or GRMZM2G048392 or GRMZM2G060327 or GRMZM2G048392 or GRMZM2G028733 or GRMZM2G048392 or GRMZM2G106222 or GRMZM2G048392 or GRMZM2G018508 or GRMZM2G048392 or GRMZM2G415790 or GRMZM2G048392 or GRMZM2G154621 or GRMZM2G048392 or GRMZM2G000404 or GRMZM2G048392 or GRMZM2G330690 or GRMZM2G048392 or GRMZM2G370188 or GRMZM2G048392 or GRMZM2G388987 or GRMZM2G048392 or GRMZM2G138165 or GRMZM2G048392 or GRMZM2G091151 or GRMZM2G048392 or GRMZM2G126447 or GRMZM2G048392 or GRMZM2G072146 or GRMZM2G048392 or GRMZM2G094705 or GRMZM2G048392 or GRMZM2G120076 or GRMZM2G048392 or GRMZM2G108739 or GRMZM2G048392 or GRMZM2G385619 or GRMZM2G048392 or AC202707.3_FGP002 or GRMZM2G048392 or GRMZM2G145226 or GRMZM2G048392 or GRMZM2G091069 or GRMZM2G048392 or GRMZM2G551402 or GRMZM2G048392 or GRMZM2G418232 or GRMZM2G048392 or GRMZM2G116314 or GRMZM2G048392 or GRMZM2G164418 or GRMZM2G048392 or GRMZM2G014805 or GRMZM2G048392 or GRMZM2G071441 or GRMZM2G048392 or GRMZM2G017086 or GRMZM2G048392 or GRMZM2G023239 or GRMZM2G048392 or GRMZM2G362778 or GRMZM2G048392 or GRMZM2G049568 or GRMZM2G048392 or GRMZM2G147667 or GRMZM2G048392 or GRMZM2G451357 or GRMZM2G048392 or GRMZM2G023694 or GRMZM2G048392 or GRMZM2G014917 or GRMZM2G048392 or GRMZM2G327635 or GRMZM2G048392 or GRMZM5G864266 or GRMZM2G048392 or GRMZM2G314133 or GRMZM2G048392 or GRMZM2G113821 or GRMZM2G048392 or GRMZM2G376074 or GRMZM2G048392 or GRMZM2G043542 or GRMZM2G048392 or GRMZM2G009655 or GRMZM2G048392 or GRMZM5G894518 or GRMZM2G048392 or GRMZM2G136443 or GRMZM2G048392 or GRMZM2G109977 or GRMZM2G145816 or GRMZM2G107136 or GRMZM2G145816 or GRMZM2G027991 or GRMZM2G145816 or GRMZM2G172451 or GRMZM2G145816 or GRMZM2G014709 or GRMZM2G145816 or GRMZM2G147920 or GRMZM2G145816 or GRMZM2G303655 or GRMZM2G145816 or GRMZM2G426486 or GRMZM2G145816 or GRMZM2G036186 or GRMZM2G145816 or GRMZM2G017789 or GRMZM2G145816 or GRMZM2G033375 or GRMZM2G145816 or GRMZM2G016323 or GRMZM2G145816 or AC149810.2_FGP003 or GRMZM2G145816 or GRMZM2G178120 or GRMZM2G145816 or GRMZM2G107696 or GRMZM2G145816 or GRMZM2G060327 or GRMZM2G145816 or GRMZM2G028733 or GRMZM2G145816 or GRMZM2G106222 or GRMZM2G145816 or GRMZM2G018508 or GRMZM2G145816 or GRMZM2G415790 or GRMZM2G145816 or GRMZM2G154621 or GRMZM2G145816 or GRMZM2G000404 or GRMZM2G145816 or GRMZM2G330690 or GRMZM2G145816 or GRMZM2G370188 or GRMZM2G145816 or GRMZM2G388987 or GRMZM2G145816 or GRMZM2G138165 or GRMZM2G145816 or GRMZM2G091151 or GRMZM2G145816 or GRMZM2G126447 or GRMZM2G145816 or GRMZM2G072146 or GRMZM2G145816 or GRMZM2G094705 or GRMZM2G145816 or GRMZM2G120076 or GRMZM2G145816 or GRMZM2G108739 or GRMZM2G145816 or GRMZM2G385619 or GRMZM2G145816 or AC202707.3_FGP002 or GRMZM2G145816 or GRMZM2G145226 or GRMZM2G145816 or GRMZM2G091069 or GRMZM2G145816 or GRMZM2G551402 or GRMZM2G145816 or GRMZM2G418232 or GRMZM2G145816 or GRMZM2G116314 or GRMZM2G145816 or GRMZM2G164418 or GRMZM2G145816 or GRMZM2G014805 or GRMZM2G145816 or GRMZM2G071441 or GRMZM2G145816 or GRMZM2G017086 or GRMZM2G145816 or GRMZM2G023239 or GRMZM2G145816 or GRMZM2G362778 or GRMZM2G145816 or GRMZM2G049568 or GRMZM2G145816 or GRMZM2G147667 or GRMZM2G145816 or GRMZM2G451357 or GRMZM2G145816 or GRMZM2G023694 or GRMZM2G145816 or GRMZM2G014917 or GRMZM2G145816 or GRMZM2G327635 or GRMZM2G145816 or GRMZM5G864266 or GRMZM2G145816 or GRMZM2G314133 or GRMZM2G145816 or GRMZM2G113821 or GRMZM2G145816 or GRMZM2G376074 or GRMZM2G145816 or GRMZM2G043542 or GRMZM2G145816 or GRMZM2G009655 or GRMZM2G145816 or GRMZM5G894518 or GRMZM2G145816 or GRMZM2G136443 or GRMZM2G145816 or GRMZM2G109977 or GRMZM2G107136 or GRMZM2G027991 or GRMZM2G107136 or GRMZM2G172451 or GRMZM2G107136 or GRMZM2G014709 or GRMZM2G107136 or GRMZM2G147920 or GRMZM2G107136 or GRMZM2G303655 or GRMZM2G107136 or GRMZM2G426486 or GRMZM2G107136 or GRMZM2G036186 or GRMZM2G107136 or GRMZM2G017789 or GRMZM2G107136 or GRMZM2G033375 or GRMZM2G107136 or GRMZM2G016323 or GRMZM2G107136 or AC149810.2_FGP003 or GRMZM2G107136 or GRMZM2G178120 or GRMZM2G107136 or GRMZM2G107696 or GRMZM2G107136 or GRMZM2G060327 or GRMZM2G107136 or GRMZM2G028733 or GRMZM2G107136 or GRMZM2G106222 or GRMZM2G107136 or GRMZM2G018508 or GRMZM2G107136 or GRMZM2G415790 or GRMZM2G107136 or GRMZM2G154621 or GRMZM2G107136 or GRMZM2G000404 or GRMZM2G107136 or GRMZM2G330690 or GRMZM2G107136 or GRMZM2G370188 or GRMZM2G107136 or GRMZM2G388987 or GRMZM2G107136 or GRMZM2G138165 or GRMZM2G107136 or GRMZM2G091151 or GRMZM2G107136 or GRMZM2G126447 or GRMZM2G107136 or GRMZM2G072146 or GRMZM2G107136 or GRMZM2G094705 or GRMZM2G107136 or GRMZM2G120076 or GRMZM2G107136 or GRMZM2G108739 or GRMZM2G107136 or GRMZM2G385619 or GRMZM2G107136 or AC202707.3_FGP002 or GRMZM2G107136 or GRMZM2G145226 or GRMZM2G107136 or GRMZM2G091069 or GRMZM2G107136 or GRMZM2G551402 or GRMZM2G107136 or GRMZM2G418232 or GRMZM2G107136 or GRMZM2G116314 or GRMZM2G107136 or GRMZM2G164418 or GRMZM2G107136 or GRMZM2G014805 or GRMZM2G107136 or GRMZM2G071441 or GRMZM2G107136 or GRMZM2G017086 or GRMZM2G107136 or GRMZM2G023239 or GRMZM2G107136 or GRMZM2G362778 or GRMZM2G107136 or GRMZM2G049568 or GRMZM2G107136 or GRMZM2G147667 or GRMZM2G107136 or GRMZM2G451357 or GRMZM2G107136 or GRMZM2G023694 or GRMZM2G107136 or GRMZM2G014917 or GRMZM2G107136 or GRMZM2G327635 or GRMZM2G107136 or GRMZM5G864266 or GRMZM2G107136 or GRMZM2G314133 or GRMZM2G107136 or GRMZM2G113821 or GRMZM2G107136 or GRMZM2G376074 or GRMZM2G107136 or GRMZM2G043542 or GRMZM2G107136 or GRMZM2G009655 or GRMZM2G107136 or GRMZM5G894518 or GRMZM2G107136 or GRMZM2G136443 or GRMZM2G107136 or GRMZM2G109977 or GRMZM2G027991 or GRMZM2G172451 or GRMZM2G027991 or GRMZM2G014709 or GRMZM2G027991 or GRMZM2G147920 or GRMZM2G027991 or GRMZM2G303655 or GRMZM2G027991 or GRMZM2G426486 or GRMZM2G027991 or GRMZM2G036186 or GRMZM2G027991 or GRMZM2G017789 or GRMZM2G027991 or GRMZM2G033375 or GRMZM2G027991 or GRMZM2G016323 or GRMZM2G027991 or AC149810.2_FGP003 or GRMZM2G027991 or GRMZM2G178120 or GRMZM2G027991 or GRMZM2G107696 or GRMZM2G027991 or GRMZM2G060327 or GRMZM2G027991 or GRMZM2G028733 or GRMZM2G027991 or GRMZM2G106222 or GRMZM2G027991 or GRMZM2G018508 or GRMZM2G027991 or GRMZM2G415790 or GRMZM2G027991 or GRMZM2G154621 or GRMZM2G027991 or GRMZM2G000404 or GRMZM2G027991 or GRMZM2G330690 or GRMZM2G027991 or GRMZM2G370188 or GRMZM2G027991 or GRMZM2G388987 or GRMZM2G027991 or GRMZM2G138165 or GRMZM2G027991 or GRMZM2G091151 or GRMZM2G027991 or GRMZM2G126447 or GRMZM2G027991 or GRMZM2G072146 or GRMZM2G027991 or GRMZM2G094705 or GRMZM2G027991 or GRMZM2G120076 or GRMZM2G027991 or GRMZM2G108739 or GRMZM2G027991 or GRMZM2G385619 or GRMZM2G027991 or AC202707.3_FGP002 or GRMZM2G027991 or GRMZM2G145226 or GRMZM2G027991 or GRMZM2G091069 or GRMZM2G027991 or GRMZM2G551402 or GRMZM2G027991 or GRMZM2G418232 or GRMZM2G027991 or GRMZM2G116314 or GRMZM2G027991 or GRMZM2G164418 or GRMZM2G027991 or GRMZM2G014805 or GRMZM2G027991 or GRMZM2G071441 or GRMZM2G027991 or GRMZM2G017086 or GRMZM2G027991 or GRMZM2G023239 or GRMZM2G027991 or GRMZM2G362778 or GRMZM2G027991 or GRMZM2G049568 or GRMZM2G027991 or GRMZM2G147667 or GRMZM2G027991 or GRMZM2G451357 or GRMZM2G027991 or GRMZM2G023694 or GRMZM2G027991 or GRMZM2G014917 or GRMZM2G027991 or GRMZM2G327635 or GRMZM2G027991 or GRMZM5G864266 or GRMZM2G027991 or GRMZM2G314133 or GRMZM2G027991 or GRMZM2G113821 or GRMZM2G027991 or GRMZM2G376074 or GRMZM2G027991 or GRMZM2G043542 or GRMZM2G027991 or GRMZM2G009655 or GRMZM2G027991 or GRMZM5G894518 or GRMZM2G027991 or GRMZM2G136443 or GRMZM2G027991 or GRMZM2G109977 or GRMZM2G172451 or GRMZM2G014709 or GRMZM2G172451 or GRMZM2G147920 or GRMZM2G172451 or GRMZM2G303655 or GRMZM2G172451 or GRMZM2G426486 or GRMZM2G172451 or GRMZM2G036186 or GRMZM2G172451 or GRMZM2G017789 or GRMZM2G172451 or GRMZM2G033375 or GRMZM2G172451 or GRMZM2G016323 or GRMZM2G172451 or AC149810.2_FGP003 or GRMZM2G172451 or GRMZM2G178120 or GRMZM2G172451 or GRMZM2G107696 or GRMZM2G172451 or GRMZM2G060327 or GRMZM2G172451 or GRMZM2G028733 or GRMZM2G172451 or GRMZM2G106222 or GRMZM2G172451 or GRMZM2G018508 or GRMZM2G172451 or GRMZM2G415790 or GRMZM2G172451 or GRMZM2G154621 or GRMZM2G172451 or GRMZM2G000404 or GRMZM2G172451 or GRMZM2G330690 or GRMZM2G172451 or GRMZM2G370188 or GRMZM2G172451 or GRMZM2G388987 or GRMZM2G172451 or GRMZM2G138165 or GRMZM2G172451 or GRMZM2G091151 or GRMZM2G172451 or GRMZM2G126447 or GRMZM2G172451 or GRMZM2G072146 or GRMZM2G172451 or GRMZM2G094705 or GRMZM2G172451 or GRMZM2G120076 or GRMZM2G172451 or GRMZM2G108739 or GRMZM2G172451 or GRMZM2G385619 or GRMZM2G172451 or AC202707.3_FGP002 or GRMZM2G172451 or GRMZM2G145226 or GRMZM2G172451 or GRMZM2G091069 or GRMZM2G172451 or GRMZM2G551402 or GRMZM2G172451 or GRMZM2G418232 or GRMZM2G172451 or GRMZM2G116314 or GRMZM2G172451 or GRMZM2G164418 or GRMZM2G172451 or GRMZM2G014805 or GRMZM2G172451 or GRMZM2G071441 or GRMZM2G172451 or GRMZM2G017086 or GRMZM2G172451 or GRMZM2G023239 or GRMZM2G172451 or GRMZM2G362778 or GRMZM2G172451 or GRMZM2G049568 or GRMZM2G172451 or GRMZM2G147667 or GRMZM2G172451 or GRMZM2G451357 or GRMZM2G172451 or GRMZM2G023694 or GRMZM2G172451 or GRMZM2G014917 or GRMZM2G172451 or GRMZM2G327635 or GRMZM2G172451 or GRMZM5G864266 or GRMZM2G172451 or GRMZM2G314133 or GRMZM2G172451 or GRMZM2G113821 or GRMZM2G172451 or GRMZM2G376074 or GRMZM2G172451 or GRMZM2G043542 or GRMZM2G172451 or GRMZM2G009655 or GRMZM2G172451 or GRMZM5G894518 or GRMZM2G172451 or GRMZM2G136443 or GRMZM2G172451 or GRMZM2G109977 or GRMZM2G014709 or GRMZM2G147920 or GRMZM2G014709 or GRMZM2G303655 or GRMZM2G014709 or GRMZM2G426486 or GRMZM2G014709 or GRMZM2G036186 or GRMZM2G014709 or GRMZM2G017789 or GRMZM2G014709 or GRMZM2G033375 or GRMZM2G014709 or GRMZM2G016323 or GRMZM2G014709 or AC149810.2_FGP003 or GRMZM2G014709 or GRMZM2G178120 or GRMZM2G014709 or GRMZM2G107696 or GRMZM2G014709 or GRMZM2G060327 or GRMZM2G014709 or GRMZM2G028733 or GRMZM2G014709 or GRMZM2G106222 or GRMZM2G014709 or GRMZM2G018508 or GRMZM2G014709 or GRMZM2G415790 or GRMZM2G014709 or GRMZM2G154621 or GRMZM2G014709 or GRMZM2G000404 or GRMZM2G014709 or GRMZM2G330690 or GRMZM2G014709 or GRMZM2G370188 or GRMZM2G014709 or GRMZM2G388987 or GRMZM2G014709 or GRMZM2G138165 or GRMZM2G014709 or GRMZM2G091151 or GRMZM2G014709 or GRMZM2G126447 or GRMZM2G014709 or GRMZM2G072146 or GRMZM2G014709 or GRMZM2G094705 or GRMZM2G014709 or GRMZM2G120076 or GRMZM2G014709 or GRMZM2G108739 or GRMZM2G014709 or GRMZM2G385619 or GRMZM2G014709 or AC202707.3_FGP002 or GRMZM2G014709 or GRMZM2G145226 or GRMZM2G014709 or GRMZM2G091069 or GRMZM2G014709 or GRMZM2G551402 or GRMZM2G014709 or GRMZM2G418232 or GRMZM2G014709 or GRMZM2G116314 or GRMZM2G014709 or GRMZM2G164418 or GRMZM2G014709 or GRMZM2G014805 or GRMZM2G014709 or GRMZM2G071441 or GRMZM2G014709 or GRMZM2G017086 or GRMZM2G014709 or GRMZM2G023239 or GRMZM2G014709 or GRMZM2G362778 or GRMZM2G014709 or GRMZM2G049568 or GRMZM2G014709 or GRMZM2G147667 or GRMZM2G014709 or GRMZM2G451357 or GRMZM2G014709 or GRMZM2G023694 or GRMZM2G014709 or GRMZM2G014917 or GRMZM2G014709 or GRMZM2G327635 or GRMZM2G014709 or GRMZM5G864266 or GRMZM2G014709 or GRMZM2G314133 or GRMZM2G014709 or GRMZM2G113821 or GRMZM2G014709 or GRMZM2G376074 or GRMZM2G014709 or GRMZM2G043542 or GRMZM2G014709 or GRMZM2G009655 or GRMZM2G014709 or GRMZM5G894518 or GRMZM2G014709 or GRMZM2G136443 or GRMZM2G014709 or GRMZM2G109977 or GRMZM2G147920 or GRMZM2G303655 or GRMZM2G147920 or GRMZM2G426486 or GRMZM2G147920 or GRMZM2G036186 or GRMZM2G147920 or GRMZM2G017789 or GRMZM2G147920 or GRMZM2G033375 or GRMZM2G147920 or GRMZM2G016323 or GRMZM2G147920 or AC149810.2_FGP003 or GRMZM2G147920 or GRMZM2G178120 or GRMZM2G147920 or GRMZM2G107696 or GRMZM2G147920 or GRMZM2G060327 or GRMZM2G147920 or GRMZM2G028733 or GRMZM2G147920 or GRMZM2G106222 or GRMZM2G147920 or GRMZM2G018508 or GRMZM2G147920 or GRMZM2G415790 or GRMZM2G147920 or GRMZM2G154621 or GRMZM2G147920 or GRMZM2G000404 or GRMZM2G147920 or GRMZM2G330690 or GRMZM2G147920 or GRMZM2G370188 or GRMZM2G147920 or GRMZM2G388987 or GRMZM2G147920 or GRMZM2G138165 or GRMZM2G147920 or GRMZM2G091151 or GRMZM2G147920 or GRMZM2G126447 or GRMZM2G147920 or GRMZM2G072146 or GRMZM2G147920 or GRMZM2G094705 or GRMZM2G147920 or GRMZM2G120076 or GRMZM2G147920 or GRMZM2G108739 or GRMZM2G147920 or GRMZM2G385619 or GRMZM2G147920 or AC202707.3_FGP002 or GRMZM2G147920 or GRMZM2G145226 or GRMZM2G147920 or GRMZM2G091069 or GRMZM2G147920 or GRMZM2G551402 or GRMZM2G147920 or GRMZM2G418232 or GRMZM2G147920 or GRMZM2G116314 or

(continued) GRMZM2G147920 or GRMZM2G164418 or GRMZM2G147920 or GRMZM2G014805 or GRMZM2G147920 or GRMZM2G071441 or GRMZM2G147920 or GRMZM2G017086 or GRMZM2G147920 or GRMZM2G023239 or GRMZM2G147920 or GRMZM2G362778 or GRMZM2G147920 or GRMZM2G049568 or GRMZM2G147920 or GRMZM2G147667 or GRMZM2G147920 or GRMZM2G451357 or GRMZM2G147920 or GRMZM2G023694 or GRMZM2G147920 or GRMZM2G014917 or GRMZM2G147920 or GRMZM2G327635 or GRMZM2G147920 or GRMZM5G864266 or GRMZM2G147920 or GRMZM2G314133 or GRMZM2G147920 or GRMZM2G113821 or GRMZM2G147920 or GRMZM2G376074 or GRMZM2G147920 or GRMZM2G043542 or GRMZM2G147920 or GRMZM2G009655 or GRMZM2G147920 or GRMZM5G894518 or GRMZM2G147920 or GRMZM2G136443 or GRMZM2G147920 or GRMZM2G109977 or GRMZM2G303655 or GRMZM2G426486 or GRMZM2G303655 or GRMZM2G036186 or GRMZM2G303655 or GRMZM2G017789 or GRMZM2G303655 or GRMZM2G033375 or GRMZM2G303655 or GRMZM2G016323 or GRMZM2G303655 or AC149810.2_FGP003 or GRMZM2G303655 or GRMZM2G178120 or GRMZM2G303655 or GRMZM2G107696